One subsystem of AGORA2 Pseudomonas aeruginosa PA21 ST175, a genome-scale metabolic model of Pseudomonas aeruginosa PA21 ST175, version 2.01: 6 reactions and 13 genes.
Reactions are grouped by the subsystem they have in other AGORA2 strains.

- NG,NG-Dimethyl-L-arginine + H2O <=> L-citrulline + Dimethylamine in the cytoplasm. NG,NG-Dimethyl-L-arginine dimethylamidohydrolase (EC 3.5.3.18), encoded by H123_RS02725.
- Malonate + H+ => Acetate + CO2 in the cytoplasm. Malonate decarboxylase (EC 4.1.1.89), encoded by unknown gene and WP_031628460.1 and H123_RS16935 and unknown gene and H123_RS16955 and H123_RS16950 and H123_RS16945.
- L-Arginyl-Protein + H2O + H+ <=> Ammonium + Protein L-citrulline in the cytoplasm. Protein arginine iminohydrolase, encoded by H123_RS06600.
- NADP+ + Protein dithiol <=> H+ + NADPH + Protein disulfide in the cytoplasm. NADPH protein-disulfide oxidoreductase, encoded by H123_RS17460 or H123_RS23005.
- ATP + Dephospho-CoA + H+ <=> Adenine + 2-(5-triphosphoribosyl)-3-dephospho-CoA in the cytoplasm. triphosphoribosyl-dephospho-CoA synthase, encoded by H123_RS13250 or WP_003094968.1 or H123_RS29120.
- H2O + Peptide-L-methionine + Oxidized thioredoxin <=> Peptide-L-methionine (R)-S-oxide + Reduced thioredoxin in the cytoplasm. Peptide-methionine thioredoxin-disulfide S-oxidoreductase, encoded by H123_RS21070.

Genes: H123_RS02725, WP_031628460.1, H123_RS16935, H123_RS16955, H123_RS16950, H123_RS16945, H123_RS06600, H123_RS17460, H123_RS23005, H123_RS13250, WP_003094968.1, H123_RS29120, H123_RS21070

Subsystem: Others